One subsystem of SRR9222409.asm1 (Gibbons-Lab/2021_microbiome_course_data), a genome-scale metabolic model of an organism or community that the file does not name: 16 reactions and 18 genes.
The model file names no subsystems; reactions are grouped by the subsystem or pathway that their identifiers have in BiGG, VMH, KEGG or MetaCyc, so a group may be only a fragment of its pathway.

reaction | equation | compartment | EC | gene rule | PMID
Oxoglutarate dehydrogenase (dihydrolipoamide S-succinyltransferase) | CoA + S Succinyldihydrolipoamide => Dihydrolipoamide + Succinyl-CoA | cytosol | 2.3.1.61 | k141_27_78 | -
Succinyl-CoA synthetase (ADP-forming) | ATP + CoA + Succinate <=> ADP + Phosphate + Succinyl-CoA | cytosol | 6.2.1.5 | k141_9_154 | -
FRD | FADH2 + Fumarate => FAD + Succinate | cytosol | 1.3.5.1 | k141_26_180 | -
Fumarate reductase | Fumarate + Menaquinol 8 => Menaquinone 8 + Succinate | cytosol | - | k141_26_180 or k141_82_54 | -
Fumarate reductase | 2-Demethylmenaquinol 8 + Fumarate => 2-Demethylmenaquinone 8 + Succinate | cytosol | 1.3.99.1 | k141_26_180 | -
Fumarase | Fumarate + H2O <=> L-Malate | cytosol | 4.2.1.2 | k141_10_69 or k141_112_112 | -
Malate dehydrogenase | L-Malate + NAD+ <=> H+ + NADH + Oxaloacetate | cytosol | 1.1.1.299, 1.1.1.37 | k141_67_60 | -
Citrate synthase | Acetyl-CoA + H2O + Oxaloacetate => Citrate + CoA + H+ | cytosol | 2.3.3.1, 2.3.3.16, 2.3.3.3 | k141_24_90 | -
Aconitate hydratase | Citrate <=> Isocitrate | cytosol | 4.2.1.3 | k141_24_88 or (k141_83_187 and k141_83_188) | -
Aconitase (half-reaction B, Isocitrate hydro-lyase) | Cis-Aconitate + H2O <=> Isocitrate | cytosol | 4.2.1.3 | k141_24_88 | -
Isocitrate dehydrogenase (NADP) | Isocitrate + NADP+ <=> 2-Oxoglutarate + CO2 + NADPH | cytosol | 1.1.1.42 | k141_24_89 | -
2-Oxogluterate dehydrogenase | 2-Oxoglutarate + CoA + NAD+ => CO2 + NADH + Succinyl-CoA | cytosol | 1.2.1.52, 1.2.4.2, 1.8.1.4, 2.3.1.61 | k141_27_24 or k141_27_78 or k141_77_49 or (k141_15_101 and k141_27_78) or (k141_15_101 and k141_77_49) or (k141_27_78 and k141_77_49) | -
MNXR84838 | 2-Oxoglutarate + CoA + 2 Oxidized ferredoxin => CO2 + 2 Reduced ferredoxin + H+ + Succinyl-CoA | cytosol | - | k141_112_73 and k141_112_74 | -
2 oxoglutarate decarboxylase | 2-Oxoglutarate + H+ => CO2 + Succinic semialdehyde | cytosol | 4.1.1.71 | k141_24_151 | -
Aconitase (half-reaction A, Citrate hydro-lyase) | Citrate <=> Cis-Aconitate + H2O | cytosol | 4.2.1.3 | k141_24_88 | -
Succinate dehydrogenase | FADH2 + Fumarate => FAD + Succinate | cytosol | 1.3.5.1 | k141_26_180 or k141_82_54 | -

Subsystem: Citric Acid Cycle